One subsystem of Path2Models BMID000000140247, a genome-scale metabolic model of Pseudomonas aeruginosa (strain UCBPP-PA14): 9 reactions and 18 genes.
The model assigns no subsystems; reactions are grouped by the KEGG pathway of their KEGG reaction, so a group may be only a fragment of its pathway. Arrows are two-way because the pipeline did not curate directions.

1. 4-Maleylacetoacetate cis-trans-isomerase, EC 5.2.1.2
   4-maleylacetoacetate ⇌ 4-fumarylacetoacetate(2-)  (intracellular)
   Genes: PA14_32650 or PA14_38550 or MetaCyc_GI5K_3118_MONOMER

2. 4-fumarylacetoacetate fumarylhydrolase, EC 3.7.1.2
   H2O + 4-fumarylacetoacetate(2-) ⇌ H(+) + acetoacetate + fumarate(2-)  (intracellular)
   Genes: PA14_38530 or MetaCyc_GI5K_3117_MONOMER

3. Homogentisate:oxygen 1,2-oxidoreductase (decyclizing), EC 1.13.11.5
   H(+) + 4-maleylacetoacetate ⇌ homogentisate + dioxygen  (intracellular)
   Genes: PA14_38510 or MetaCyc_GI5K_3116_MONOMER

4. Phenylacetaldehyde:NAD+ oxidoreductase, EC 1.2.1.39, 1.2.1.5
   H2O + phenylacetaldehyde + NAD(+) ⇌ 2 H(+) + NADH(2-) + phenylacetate  (intracellular)
   Genes: PA14_11190

5. 2-phenylacetamide amidohydrolase, EC 3.5.1.4
   H(+) + H2O + 2-phenylacetamide ⇌ H(+) + NH4(+) + phenylacetate  (intracellular)
   Genes: PA14_10040 or PA14_20560 or PA14_55200 or PA14_56450

6. R05551, EC 3.5.1.4, 3.5.1.49
   H2O + acrylamide ⇌ acrylate + NH4(+)  (intracellular)
   Genes: PA14_10040 or PA14_20560 or PA14_55200 or PA14_56450 or MetaCyc_GI5K_808_MONOMER or MetaCyc_GI5K_1651_MONOMER or MetaCyc_GI5K_4487_MONOMER or MetaCyc_GI5K_4589_MONOMER

7. R05509, EC 2.8.3.12
   acetate + acryloyl-CoA(4-) ⇌ acrylate + acetyl-CoA(4-)  (intracellular)
   Genes: PA14_02760 or PA14_02770

8. Acrylonitrile aminohydrolase, EC 3.5.5.1, 3.5.5.5, 3.5.5.7
   H(+) + 2 H2O + acrylonitrile ⇌ H(+) + acrylate + NH4(+)  (intracellular)

9. acrylamide hydro-lyase, EC 4.2.1.66, 4.2.1.84
   H2O + acrylonitrile ⇌ acrylamide  (intracellular)

Subsystem: Styrene degradation